Cardiolipin Biosynthesis CL(i-12:0/17:0/18:0/18:2(9Z,11Z)) (SMP0665154)

Organism: Rattus norvegicus
Category: Metabolite Pathway / Metabolic
Propagated by homology from SMP0224645

Description:
Cardiolipin (CL) is an important component of the inner mitochondrial membrane where it constitutes about 20% of the total lipid composition. It is essential for the optimal function of numerous enzymes that are involved in mitochondrial energy metabolism (Wikipedia). Cardiolipin biosynthesis occurs mainly in the mitochondria, but there also exists an alternative synthesis route for CDP-diacylglycerol that takes place in the endoplasmic reticulum. This second route may supplement this pathway. All membrane-localized enzymes are coloured dark green in the image. First, dihydroxyacetone phosphate (or glycerone phosphate) from glycolysis is used by the cytosolic enzyme glycerol-3-phosphate dehydrogenase [NAD(+)] to synthesize sn-glycerol 3-phosphate. Second, the mitochondrial outer membrane enzyme glycerol-3-phosphate acyltransferase esterifies an acyl-group to the sn-1 position of sn-glycerol 3-phosphate to form 1-acyl-sn-glycerol 3-phosphate (lysophosphatidic acid or LPA). Third, the enzyme 1-acyl-sn-glycerol-3-phosphate acyltransferase converts LPA into phosphatidic acid (PA or 1,2-diacyl-sn-glycerol 3-phosphate) by esterifying an acyl-group to the sn-2 position of the glycerol backbone. PA is then transferred to the inner mitochondrial membrane to continue cardiolipin synthesis. Fourth, magnesium-dependent phosphatidate cytidylyltransferase catalyzes the conversion of PA into CDP-diacylglycerol. Fifth, CDP-diacylglycerol--glycerol-3-phosphate 3-phosphatidyltransferase synthesizes phosphatidylglycerophosphate (PGP). Sixth, phosphatidylglycerophosphatase and protein-tyrosine phosphatase dephosphorylates PGP to form phosphatidylglycerol (PG). Last, cardiolipin synthase catalyzes the synthesis of cardiolipin by transferring a phosphatidyl group from a second CDP-diacylglycerol to PG. It requires a divalent metal cation cofactor.

References:
PMID 15057822, PMID 22673903, PMID 15489334, PMID 15632090